Cecum.out.p_ctg.gfa.seq.fa.len.circular.fa.045 (ParkinsonLab/ChickenGIT_modeling): guanine and guanosine salvage
Organism: an organism or community that the file does not name
3 reactions and 1 gene.

1. Deoxyguanosine:orthophosphate ribosyltransferase (rxn01446_c0), EC 2.4.2.2, 2.4.2.4
   Phosphate + Deoxyguanosine ⇌ deoxyribose-1-phosphate + Guanine  (cytosol)
   Genes: Cecum_out_p_ctg_gfa_seq_fa_len_circular__1602709_1603887

2. deoxyuridine:orthophosphate 2-deoxy-D-ribosyltransferase (rxn01799_c0), EC 2.4.2.2, 2.4.2.4
   Phosphate + Deoxyuridine ⇌ Uracil + deoxyribose-1-phosphate  (cytosol)
   Genes: Cecum_out_p_ctg_gfa_seq_fa_len_circular__1602709_1603887

3. Deoxyinosine:orthophosphate ribosyltransferase (rxn01985_c0), EC 2.4.2.2, 2.4.2.4
   Phosphate + Deoxyinosine ⇌ deoxyribose-1-phosphate + HYXN  (cytosol)
   Genes: Cecum_out_p_ctg_gfa_seq_fa_len_circular__1602709_1603887